One subsystem of bin46.mdl (vicru93/Community-scale-metabolic-modelling-in-AD), a genome-scale metabolic model of an organism or community that the file does not name: 8 reactions and 15 genes.
The model file names no subsystems; reactions are grouped by the subsystem or pathway that their identifiers have in BiGG, VMH, KEGG or MetaCyc, so a group may be only a fragment of its pathway.

- CoA + apo-ACP ⇌ Adenosine 3-5-bisphosphate + ACP in the cytosol. CoA:apo-[acyl-carrier-protein] pantetheinephosphotransferase (EC 2.7.8.7, 2.7.8.-), encoded by bin46.fa_assembly.RAST.CDS.2852 and bin46.fa_assembly.RAST.CDS.2852_mRNA.
- ATP + PAN → ADP + H+ + 4-phosphopantothenate in the cytosol. ATP:pantothenate 4'-phosphotransferase (EC 2.7.1.33), encoded by bin46.fa_assembly.RAST.CDS.3258_mRNA and bin46.fa_assembly.RAST.CDS.3258.
- ATP + N-Pantothenoylcysteine → ADP + H+ + (R)-4'-Phosphopantothenoyl-L-cysteine in the cytosol. ATP:pantothenate 4'-phosphotransferase (EC 2.7.1.33), encoded by bin46.fa_assembly.RAST.CDS.3258_mRNA and bin46.fa_assembly.RAST.CDS.3258.
- NADP + Pantoate ⇌ NADPH + H+ + 2-Dehydropantoate in the cytosol. (R)-Pantoate:NADP+ 2-oxidoreductase (EC 1.1.1.169), encoded by (bin46.fa_assembly.RAST.CDS.2616_mRNA and bin46.fa_assembly.RAST.CDS.2616) or (bin46.fa_assembly.RAST.CDS.2681_mRNA and bin46.fa_assembly.RAST.CDS.2681).
- ATP + Pantetheine → ADP + H+ + Phosphopantetheine in the cytosol. ATP:pantothenate 4'-phosphotransferase (EC 2.7.1.33, 2.7.1.34), encoded by bin46.fa_assembly.RAST.CDS.3258_mRNA and bin46.fa_assembly.RAST.CDS.3258.
- ATP + Phosphopantetheine → PPi + Dephospho-CoA in the cytosol. ATP:pantetheine-4'-phosphate adenylyltransferase (EC 2.7.7.3), encoded by bin46.fa_assembly.RAST.CDS.2105_mRNA and bin46.fa_assembly.RAST.CDS.2105.
- NADPH + H+ + ALCTT ⇌ NADP + 2,3-Dihydroxy-isovalerate in the cytosol. 2,3-Dihydroxy-3-methylbutanoate:NADP+ oxidoreductase (isomerizing) (EC 1.1.1.86), encoded by (bin46.fa_assembly.RAST.CDS.2616_mRNA and bin46.fa_assembly.RAST.CDS.2616) or bin46.fa_assembly.RAST.CDS.1907.
- 2,3-Dihydroxy-isovalerate → H2O + 3-Methyl-2-oxobutanoate in the cytosol. 2,3-Dihydroxy-3-methylbutanoate hydro-lyase (EC 4.2.1.9), encoded by bin46.fa_assembly.RAST.CDS.3088 and bin46.fa_assembly.RAST.CDS.3480_mRNA and bin46.fa_assembly.RAST.CDS.3088_mRNA and bin46.fa_assembly.RAST.CDS.3480.

Subsystem: Pantothenate and CoA biosynthesis